Tyrosine metabolism in Acinetobacter baumannii MDR ZJ06
Subsystem of AGORA2 Acinetobacter baumannii MDR ZJ06, a genome-scale metabolic model of Acinetobacter baumannii MDR ZJ06, version 2.01. It holds 9 reactions and 14 genes.

1. 5 carboxymethyl 2 hydroxymuconate delta isomerase, EC 5.3.3.10
   5-Carboxymethyl-2-hydroxymuconate <=> 5-Carboxy-2-oxohept-3-enedioate  (cytosol)
   Genes: ABZJ_RS12055

2. Arogenate dehydrogenase (NAD+), EC 1.3.1.43
   L-Arogenate + NAD+ <=> CO2 + NADH + L-tyrosine  (cytosol)
   Genes: 497978.4.2575_23_6.peg

3. Tyrosine Transaminase, EC 2.6.1.1, 2.6.1.5, 2.6.1.57, 2.6.1.9
   2-Oxoglutarate + L-tyrosine <=> 3-(4-hydroxyphenyl)pyruvate + L-glutamate  (cytosol)
   Genes: 497978.4.110_16.peg or 497978.4.1556_21.peg or 497978.4.1570_21.peg or 497978.4.2227_21.peg or 497978.4.234_21.peg or 497978.4.2595_21.peg or 497978.4.3652_21.peg or 497978.4.3717_21.peg or 497978.4.665_20.peg

4. 4-Hydroxyphenylpyruvate:Oxygen Oxidoreductase, EC 1.13.11.27
   3-(4-hydroxyphenyl)pyruvate + O2 => CO2 + homogentisate  (cytosol)
   Genes: ABZJ_RS18815

5. indolepyruvate ferredoxin oxidoreductase (hydroxyphenylpyvurate), EC 1.2.7.8
   3-(4-hydroxyphenyl)pyruvate + CoA + Oxidized ferredoxin + H+ <=> CO2 + Reduced ferredoxin + 4-Hydroxyphenylacetyl-CoA  (cytosol)

6. phenylacetate-CoA ligase (hydroxyphenylacetate), EC 6.2.1.-
   4-hydroxyphenylacetate + ATP + CoA <=> AMP + 4-Hydroxyphenylacetyl-CoA + Diphosphate  (cytosol)

7. prephenate dehydrogenase, EC 1.3.1.12
   NAD+ + Prephenate => 3-(4-hydroxyphenyl)pyruvate + CO2 + NADH  (cytosol)
   Genes: 497978.4.2575_23_6.peg

8. PrephenateNADP+ oxidoreductase(decarboxylating), EC 1.3.1.13
   NADP+ + Prephenate => 3-(4-hydroxyphenyl)pyruvate + CO2 + NADPH  (cytosol)
   Genes: ABZJ_RS13150

9. Tyramine:Oxygen Oxidoreductase (Deaminating) (Flavin-Containing) (Cytosol), EC 1.4.3.21, 1.4.3.4, 1.4.9.2, 1.4.99.4
   H2O + O2 + Tyramine => (4-hydroxyphenyl)acetaldehyde + Hydrogen peroxide + Ammonium  (cytosol)
   Genes: ABZJ_RS10590